Cardiolipin Biosynthesis CL(22:5(7Z,10Z,13Z,16Z,19Z)/16:1(9Z)/22:5(4Z,7Z,10Z,13Z,16Z)/18:0) (SMP0690023)

Organism: Rattus norvegicus
Category: Metabolite Pathway / Metabolic

Description
Cardiolipin (CL) is an important component of the inner mitochondrial membrane where it constitutes about 20% of the total lipid composition. It is essential for the optimal function of numerous enzymes that are involved in mitochondrial energy metabolism (Wikipedia). Cardiolipin biosynthesis occurs mainly in the mitochondria, but there also exists an alternative synthesis route for CDP-diacylglycerol that takes place in the endoplasmic reticulum. This second route may supplement this pathway. All membrane-localized enzymes are coloured dark green in the image. First, dihydroxyacetone phosphate (or glycerone phosphate) from glycolysis is used by the cytosolic enzyme glycerol-3-phosphate dehydrogenase [NAD(+)] to synthesize sn-glycerol 3-phosphate. Second, the mitochondrial outer membrane enzyme glycerol-3-phosphate acyltransferase esterifies an acyl-group to the sn-1 position of sn-glycerol 3-phosphate to form 1-acyl-sn-glycerol 3-phosphate (lysophosphatidic acid or LPA). Third, the enzyme 1-acyl-sn-glycerol-3-phosphate acyltransferase converts LPA into phosphatidic acid (PA or 1,2-diacyl-sn-glycerol 3-phosphate) by esterifying an acyl-group to the sn-2 position of the glycerol backbone. PA is then transferred to the inner mitochondrial membrane to continue cardiolipin synthesis. Fourth, magnesium-dependent phosphatidate cytidylyltransferase catalyzes the conversion of PA into CDP-diacylglycerol. Fifth, CDP-diacylglycerol--glycerol-3-phosphate 3-phosphatidyltransferase synthesizes phosphatidylglycerophosphate (PGP). Sixth, phosphatidylglycerophosphatase and protein-tyrosine phosphatase dephosphorylates PGP to form phosphatidylglycerol (PG). Last, cardiolipin synthase catalyzes the synthesis of cardiolipin by transferring a phosphatidyl group from a second CDP-diacylglycerol to PG. It requires a divalent metal cation cofactor.

References
PMID 15057822, PMID 22673903, PMID 15489334, PMID 15632090